Transport, extracellular in Enterococcus faecium VRE 108 (part 3 of 3)
Subsystem of AGORA2 Enterococcus faecium VRE 108, a genome-scale metabolic model of Enterococcus faecium VRE 108, version 2.01. It holds 484 reactions and 194 genes.

reaction | equation | compartment | EC | gene rule | PMID
NAt3_1: Sodium Proton Antiporter (H:Na Is 1:1) | H+ [extracellular space] + Sodium [cytosol] <-> H+ [cytosol] + Sodium [extracellular space] | several | - | (SM5_RS11860 or SM5_RS10280) or ((SM5_RS11860 or SM5_RS10280) and unknown gene) | -
NH4tb: Transport of Ammonium ion | Ammonium [extracellular space] <-> Ammonium [cytosol] | several | 3.2.1.18 | - | -
NSLDP_M5_GLCt2: Glucuronate transport in via proton symport Nisoldipine (M5) Glucuronide | H+ [extracellular space] + Nisoldipine (M5) Glucuronide [extracellular space] -> H+ [cytosol] + Nisoldipine (M5) Glucuronide [cytosol] | several | - | - | -
NSLDP_M5te: beta-glucuronidase reaction product export Nisoldipine (M5) | Nisoldipine (M5) [cytosol] -> Nisoldipine (M5) [extracellular space] | several | - | - | -
NVERP_GLCt2: Glucuronate transport in via proton symport Norverapamil Glucuronide | H+ [extracellular space] + Norverapamil Glucuronide [extracellular space] -> H+ [cytosol] + Norverapamil Glucuronide [cytosol] | several | - | - | -
NVERPte: beta-glucuronidase reaction product export Norverapamil | Norverapamil [cytosol] -> Norverapamil [extracellular space] | several | - | - | -
N_OH_PHTN_GLCt2: Glucuronate transport in via proton symport N-Hydroxylated Phenacetin Glucuronide | N-Hydroxylated Phenacetin Glucuronide [extracellular space] + H+ [extracellular space] -> N-Hydroxylated Phenacetin Glucuronide [cytosol] + H+ [cytosol] | several | - | - | -
N_OH_PHTNte: beta-glucuronidase reaction product export N-Hydroxylated Phenacetin | N-Hydroxylated Phenacetin [cytosol] -> N-Hydroxylated Phenacetin [extracellular space] | several | - | - | -
O2t5i: O2 transport in via diffusion | O2 [extracellular space] -> O2 [cytosol] | several | - | - | -
ODSM_EGLTMN_GLCt2: Glucuronate transport in via proton symport O-Desmethylepigalantamine Glucuronide | H+ [extracellular space] + O-Desmethylepigalantamine Glucuronide [extracellular space] -> H+ [cytosol] + O-Desmethylepigalantamine Glucuronide [cytosol] | several | - | - | -
ODSM_EGLTMNte: beta-glucuronidase reaction product export O-Desmethylepigalantamine | O-Desmethylepigalantamine [cytosol] -> O-Desmethylepigalantamine [extracellular space] | several | - | - | -
ODSM_GLTMN_GLCt2: Glucuronate transport in via proton symport O-Desmethylgalantamine Glucuronide | H+ [extracellular space] + O-Desmethylgalantamine Glucuronide [extracellular space] -> H+ [cytosol] + O-Desmethylgalantamine Glucuronide [cytosol] | several | - | - | -
ODSM_GLTMNte: beta-glucuronidase reaction product export O-Desmethylgalantamine | O-Desmethylgalantamine [cytosol] -> O-Desmethylgalantamine [extracellular space] | several | - | - | -
OH_ETR_GLCt2: Glucuronate transport in via proton symport Etravarine Monohydroxylated Glucuronide (M7) | H+ [extracellular space] + Etravarine Monohydroxylated Glucuronide (M7) [extracellular space] -> H+ [cytosol] + Etravarine Monohydroxylated Glucuronide (M7) [cytosol] | several | - | - | -
OH_ETRte: beta-glucuronidase reaction product export Etravarine Monohydroxylated (M1  M2  M3) | Etravarine Monohydroxylated (M1, M2, M3) [cytosol] -> Etravarine Monohydroxylated (M1, M2, M3) [extracellular space] | several | - | - | -
OH_PBL_GLCt2: Glucuronate transport in via proton symport Phenobarbital O-Glucuronide | H+ [extracellular space] + Phenobarbital O-Glucuronide [extracellular space] -> H+ [cytosol] + Phenobarbital O-Glucuronide [cytosol] | several | - | - | -
OH_PBLte: beta-glucuronidase reaction product export P-Hydroxyphenobarbital | P-Hydroxyphenobarbital [cytosol] -> P-Hydroxyphenobarbital [extracellular space] | several | - | - | -
PBt: Lead (Pb+2) ABC transporter | ATP [cytosol] + H2O [cytosol] + Lead [cytosol] -> ADP [cytosol] + H+ [cytosol] + Lead [extracellular space] + phosphate [cytosol] | several | - | SM5_RS11210 or SM5_RS08440 or SM5_RS08435 or SM5_RS13325 or SM5_RS08405 | -
PHPPA_GLCt2: Glucuronate transport in via proton symport 3-(3-Hydroxyphenyl)Propionate Glucuronide | H+ [extracellular space] + 3-(3-Hydroxyphenyl)Propionate Glucuronide [extracellular space] -> H+ [cytosol] + 3-(3-Hydroxyphenyl)Propionate Glucuronide [cytosol] | several | - | - | -
PHPPAte: beta-glucuronidase reaction product export 3-(3-hydroxyphenyl)propionate | p-hydroxyphenylpropionic acid [cytosol] -> p-hydroxyphenylpropionic acid [extracellular space] | several | - | - | -
PHTN_GLCt2: Glucuronate transport in via proton symport Phenacetin Glucuronide | H+ [extracellular space] + Phenacetin Glucuronide [extracellular space] -> H+ [cytosol] + Phenacetin Glucuronide [cytosol] | several | - | - | -
PIabc: phosphate transport via ABC system | ATP [cytosol] + H2O [cytosol] + phosphate [extracellular space] -> ADP [cytosol] + H+ [cytosol] + 2 phosphate [cytosol] | several | 3.6.3.27 | SM5_RS07920 and SM5_RS07925 and (SM5_RS07930 or SM5_RS07935) and (SM5_RS07915 or SM5_RS08540) | -
PNTOabc: Pantothenate transport via ECF transporter | ATP [cytosol] + H2O [cytosol] + (R)-Pantothenate [extracellular space] -> ADP [cytosol] + H+ [cytosol] + phosphate [cytosol] + (R)-Pantothenate [cytosol] | several | - | 1157472.3.1925.peg or 1157472.3.654.peg | -
PROB_GLCt2: Glucuronate transport in via proton symport Probenecid Acyl Beta-D-Glucuronide | H+ [extracellular space] + Probenecid Acyl Beta-D-Glucuronide [extracellular space] -> H+ [cytosol] + Probenecid Acyl Beta-D-Glucuronide [cytosol] | several | - | - | -
PROBte: beta-glucuronidase reaction product export Probenecid | Probenecid [cytosol] -> Probenecid [extracellular space] | several | - | - | -
PRONT_GLCt2: Glucuronate transport in via proton symport Prontosil Glucuronide | H+ [extracellular space] + Prontosil Glucuronide [extracellular space] -> H+ [cytosol] + Prontosil Glucuronide [cytosol] | several | - | - | -
PRONTte: beta-glucuronidase reaction product export Prontosil | Prontosil [cytosol] -> Prontosil [extracellular space] | several | - | - | -
PROPL_GLCt2: Glucuronate transport in via proton symport Propranolol Glucuronide | H+ [extracellular space] + Propranolol Glucuronide [extracellular space] -> H+ [cytosol] + Propranolol Glucuronide [cytosol] | several | - | - | -
PROPLte: beta-glucuronidase reaction product export Propranolol | Propranolol [cytosol] -> Propranolol [extracellular space] | several | - | - | -
PROabc: L-proline transport via ABC system | ATP [cytosol] + H2O [cytosol] + L-proline [extracellular space] -> ADP [cytosol] + H+ [cytosol] + phosphate [cytosol] + L-proline [cytosol] | several | - | SM5_RS11655 or SM5_RS11660 | -
PRX_MII_GLCt2: Glucuronate transport in via proton symport Paroxetine Mii Glucuronide | H+ [extracellular space] + Paroxetine Mii Glucuronide [extracellular space] -> H+ [cytosol] + Paroxetine Mii Glucuronide [cytosol] | several | - | - | -
PRX_MIIte: beta-glucuronidase reaction product export Paroxetine Mii | Paroxetine Mii [cytosol] -> Paroxetine Mii [extracellular space] | several | - | - | -
PRX_MI_GLCt2: Glucuronate transport in via proton symport Paroxetine Mi Glucuronide | H+ [extracellular space] + Paroxetine Mi Glucuronide [extracellular space] -> H+ [cytosol] + Paroxetine Mi Glucuronide [cytosol] | several | - | - | -
PRX_MIte: beta-glucuronidase reaction product export Paroxetine Mi | Paroxetine Mi [cytosol] -> Paroxetine Mi [extracellular space] | several | - | - | -
PTRCabc: Putrescine-ABC transport | ATP [cytosol] + H2O [cytosol] + Putrescine [extracellular space] -> ADP [cytosol] + H+ [cytosol] + phosphate [cytosol] + Putrescine [cytosol] | several | 3.6.3.31 | unknown gene and SM5_RS17335 and SM5_RS17330 and SM5_RS17325 and unknown gene and SM5_RS17320 and unknown gene | -
PTVSTGLUCt2: Glucuronate transport in via proton symport pitavastatin-glucuronide | H+ [extracellular space] + pitavastatin-glucuronide [extracellular space] -> H+ [cytosol] + pitavastatin-glucuronide [cytosol] | several | - | - | -
PTVSTte: beta-glucuronidase reaction product export pitavastatin | pitavastatin [cytosol] -> pitavastatin [extracellular space] | several | - | - | -
PVSGLUCt2: Glucuronate transport in via proton symport pravastatin glucuronide | H+ [extracellular space] + pravastatin glucuronide [extracellular space] -> H+ [cytosol] + pravastatin glucuronide [cytosol] | several | - | - | -
PVSte: beta-glucuronidase reaction product export pravastatin | pravastatin [cytosol] -> pravastatin [extracellular space] | several | - | - | -
Q8abc: Ubiquinone-8 uptake via ABC transporter | ATP [cytosol] + H2O [cytosol] + Ubiquinone-8 [extracellular space] -> ADP [cytosol] + H+ [cytosol] + phosphate [cytosol] + Ubiquinone-8 [cytosol] | several | - | - | -
R406_GLCt2: Glucuronate transport in via proton symport Lactam N-Glucuronide Of R406 | H+ [extracellular space] + Lactam N-Glucuronide Of R406 [extracellular space] -> H+ [cytosol] + Lactam N-Glucuronide Of R406 [cytosol] | several | - | - | -
R406te: beta-glucuronidase reaction product export R406 | R406 [cytosol] -> R406 [extracellular space] | several | - | - | -
R529_GLCt2: Glucuronate transport in via proton symport Glucuronide R529 | H+ [extracellular space] + Glucuronide R529 [extracellular space] -> H+ [cytosol] + Glucuronide R529 [cytosol] | several | - | - | -
R529te: beta-glucuronidase reaction product export R529 | R529 [cytosol] -> R529 [extracellular space] | several | - | - | -
REGFNBte: beta-glucuronidase reaction product export regorafenib | Regorafenib [cytosol] -> Regorafenib [extracellular space] | several | - | - | -
REP_GLCt2: Glucuronate transport in via proton symport Repaglinide Acyl-Beta-D-Glucuronide | H+ [extracellular space] + Repaglinide Acyl-Beta-D-Glucuronide [extracellular space] -> H+ [cytosol] + Repaglinide Acyl-Beta-D-Glucuronide [cytosol] | several | - | - | -
REPte: beta-glucuronidase reaction product export Repaglinide | Repaglinide [cytosol] -> Repaglinide [extracellular space] | several | - | - | -
RIBFLVt2r: riboflavin transport in via proton symport reversible | H+ [extracellular space] + Riboflavin [extracellular space] <-> H+ [cytosol] + Riboflavin [cytosol] | several | - | SM5_RS11960 | -
RIBFLVt3: Riboflavin Transport (ATP Dependent) | ATP [cytosol] + H2O [cytosol] + Riboflavin [extracellular space] -> ADP [cytosol] + H+ [cytosol] + phosphate [cytosol] + Riboflavin [cytosol] | several | - | 1157472.3.2162.peg | -
RPN_104557_CB_GLCt2: Glucuronate transport in via proton symport SKF 104557 Carbamyl Glucuronide | H+ [extracellular space] + SKF 104557 Carbamyl Glucuronide [extracellular space] -> H+ [cytosol] + SKF 104557 Carbamyl Glucuronide [cytosol] | several | - | - | -
RPN_104557te: beta-glucuronidase reaction product export SKF 104557  (N-Despropyl Ropinirole) | SKF 104557 (N-Despropyl Ropinirole) [cytosol] -> SKF 104557 (N-Despropyl Ropinirole) [extracellular space] | several | - | - | -
RPN_96990_GLCt2: Glucuronate transport in via proton symport SKF 96990 Glucuronide | H+ [extracellular space] + SKF 96990 Glucuronide [extracellular space] -> H+ [cytosol] + SKF 96990 Glucuronide [cytosol] | several | - | - | -
RPN_96990te: beta-glucuronidase reaction product export SKF 96990 | SKF 96990 [cytosol] -> SKF 96990 [extracellular space] | several | - | - | -
RPN_OH_GLCt2: Glucuronate transport in via proton symport SKF 89124 Glucuronide | H+ [extracellular space] + SKF 89124 Glucuronide [extracellular space] -> H+ [cytosol] + SKF 89124 Glucuronide [cytosol] | several | - | - | -
RPN_OHte: beta-glucuronidase reaction product export Hydroxy Ropinirole | Hydroxy Ropinirole [cytosol] -> Hydroxy Ropinirole [extracellular space] | several | - | - | -
RSVGLUCt2: Glucuronate transport in via proton symport rosuvastatin-glucuronide | H+ [extracellular space] + rosuvastatin-glucuronide [extracellular space] -> H+ [cytosol] + rosuvastatin-glucuronide [cytosol] | several | - | - | -
RSVte: beta-glucuronidase reaction product export rosuvastatin | rosuvastatin [cytosol] -> rosuvastatin [extracellular space] | several | - | - | -
R_6OH_WARF_GLCt2: Glucuronate transport in via proton symport R-6-Hydroxywarfarin Glucuronate | R-6-Hydroxywarfarin Glucuronate [extracellular space] + H+ [extracellular space] -> R-6-Hydroxywarfarin Glucuronate [cytosol] + H+ [cytosol] | several | - | - | -
R_6OH_WARFte: beta-glucuronidase reaction product export R-6-Hydroxywarfarin | R-6-Hydroxywarfarin [cytosol] -> R-6-Hydroxywarfarin [extracellular space] | several | - | - | -
R_7OH_WARF_GLCt2: Glucuronate transport in via proton symport R-7-Hydroxy Warfarin Glucuronate | R-7-Hydroxy Warfarin Glucuronate [extracellular space] + H+ [extracellular space] -> R-7-Hydroxy Warfarin Glucuronate [cytosol] + H+ [cytosol] | several | - | - | -
R_7OH_WARFte: beta-glucuronidase reaction product export R-7-Hydroxywarfarin | R-7-Hydroxywarfarin [cytosol] -> R-7-Hydroxywarfarin [extracellular space] | several | - | - | -
R_8OH_WARF_GLCt2: Glucuronate transport in via proton symport R-8-Hydroxywarfarin Glucuronate | R-8-Hydroxywarfarin Glucuronate [extracellular space] + H+ [extracellular space] -> R-8-Hydroxywarfarin Glucuronate [cytosol] + H+ [cytosol] | several | - | - | -
R_8OH_WARFte: beta-glucuronidase reaction product export R-8-Hydroxywarfarin | R-8-Hydroxywarfarin [cytosol] -> R-8-Hydroxywarfarin [extracellular space] | several | - | - | -
SALCpts: salicin transport via PEP:Pyr PTS | Phosphoenolpyruvate [cytosol] + Salicin [extracellular space] -> Pyruvate [cytosol] + Salicin 6-phosphate [cytosol] | several | - | (SM5_RS05345 or SM5_RS08065 or SM5_RS16950) and unknown gene and SM5_RS13475 and (SM5_RS05345 or SM5_RS16950 or SM5_RS08065) and (SM5_RS08065 or SM5_RS16950 or SM5_RS05345) | -
SBTpts: D sorbitol transport via PEPPyr PTS | Phosphoenolpyruvate [cytosol] + D-glucitol [extracellular space] -> Pyruvate [cytosol] + D-Sorbitol 6-phosphate [cytosol] | several | - | SM5_RS09900 and SM5_RS13475 and SM5_RS09895 and (SM5_RS09905 or SM5_RS14975) and unknown gene | -
SB_611855te: beta-glucuronidase reaction product export Sb-611855 (Intermediate Of M3) | Sb-611855 (Intermediate Of M3) [cytosol] -> Sb-611855 (Intermediate Of M3) [extracellular space] | several | - | - | -
SB_Yte: beta-glucuronidase reaction product export Sb_Y (Intermediate Of M4) | Sb_Y (Intermediate Of M4) [cytosol] -> Sb_Y (Intermediate Of M4) [extracellular space] | several | - | - | -
SCH_488128t2: Glucuronate transport in via proton symport SCH 488128 | H+ [extracellular space] + SCH 488128 [extracellular space] -> H+ [cytosol] + SCH 488128 [cytosol] | several | - | - | -
SCH_57871_GLCt2: Glucuronate transport in via proton symport SCH 57871 Glucuronide | H+ [extracellular space] + SCH 57871 Glucuronide [extracellular space] -> H+ [cytosol] + SCH 57871 Glucuronide [cytosol] | several | - | - | -
SCH_57871te: beta-glucuronidase reaction product export SCH 57871 | SCH 57871 [cytosol] -> SCH 57871 [extracellular space] | several | - | - | -
SERt2r: L-serine reversible transport via proton symport | H+ [extracellular space] + L-serine [extracellular space] <-> H+ [cytosol] + L-serine [cytosol] | several | - | SM5_RS04565 or SM5_RS05190 | -
SFND_1689_GLCt2: Glucuronate transport in via proton symport Nw 1689 Acyl Glucuronide | H+ [extracellular space] + Nw 1689 Acyl Glucuronide [extracellular space] -> H+ [cytosol] + Nw 1689 Acyl Glucuronide [cytosol] | several | - | - | -
SFND_1689te: beta-glucuronidase reaction product export Nw 1689 (N-Dealkylated Safinamide) | Nw 1689 (N-Dealkylated Safinamide) [cytosol] -> Nw 1689 (N-Dealkylated Safinamide) [extracellular space] | several | - | - | -
SFTZ_GLCt2: Glucuronate transport in via proton symport Sulfathiazole Glucuronide | H+ [extracellular space] + Sulfathiazole Glucuronide [extracellular space] -> H+ [cytosol] + Sulfathiazole Glucuronide [cytosol] | several | - | - | -
SFTZte: beta-glucuronidase reaction product export Sulfathiazole | Sulfathiazole [cytosol] -> Sulfathiazole [extracellular space] | several | - | - | -
SHEMEabc: Siroheme transport via ABC system | ATP [cytosol] + H2O [cytosol] + Siroheme [extracellular space] -> ADP [cytosol] + H+ [cytosol] + phosphate [cytosol] + Siroheme [cytosol] | several | - | - | -
SIMVGLUCt2: Glucuronate transport in via proton symport simvastatin-acyl-glucuronide | H+ [extracellular space] + simvastatin-acyl-glucuronide [extracellular space] -> H+ [cytosol] + simvastatin-acyl-glucuronide [cytosol] | several | - | - | -
SMAP_GLCt2: Glucuronate transport in via proton symport 2-Sulfamoylacetylphenol Glucuronide | H+ [extracellular space] + 2-Sulfamoylacetylphenol Glucuronide [extracellular space] -> H+ [cytosol] + 2-Sulfamoylacetylphenol Glucuronide [cytosol] | several | - | - | -
SMAPte: beta-glucuronidase reaction product export 2-Sulfamoylacetylphenol | 2-Sulfamoylacetylphenol [cytosol] -> 2-Sulfamoylacetylphenol [extracellular space] | several | - | - | -
SMVACIDte: beta-glucuronidase reaction product export simvastatin dihydroxy acid form | simvastatin dihydroxy acid form [cytosol] -> simvastatin dihydroxy acid form [extracellular space] | several | - | - | -
SN38Gt2: Glucuronate transport in via proton symport SN38 glucuronide | H+ [extracellular space] + SN38 glucuronide [extracellular space] -> H+ [cytosol] + SN38 glucuronide [cytosol] | several | - | - | -
SN38te: beta-glucuronidase reaction product export SN-38 (active metabolite of irinotecan) | SN-38 [cytosol] -> SN-38 [extracellular space] | several | - | - | -
SO4t2: sulfate transport in via proton symport | H+ [extracellular space] + sulfate [extracellular space] <-> H+ [cytosol] + sulfate [cytosol] | several | - | SM5_RS17640 | -
SPMDabc: spermidine transport via ABC system | ATP [cytosol] + H2O [cytosol] + Spermidine [extracellular space] -> ADP [cytosol] + H+ [cytosol] + phosphate [cytosol] + Spermidine [cytosol] | several | 3.6.3.31 | unknown gene and SM5_RS17320 and unknown gene and SM5_RS17325 and SM5_RS17335 and unknown gene and SM5_RS17330 | -
SPZ_GLCt2: Glucuronate transport in via proton symport Sulfinpyrazone Glucuronide | H+ [extracellular space] + Sulfinpyrazone Glucuronide [extracellular space] -> H+ [cytosol] + Sulfinpyrazone Glucuronide [cytosol] | several | - | - | -
SPZ_SFN_GLCt2: Glucuronate transport in via proton symport Sulfinpyrazone Sulfone Glucuronide | H+ [extracellular space] + Sulfinpyrazone Sulfone Glucuronide [extracellular space] -> H+ [cytosol] + Sulfinpyrazone Sulfone Glucuronide [cytosol] | several | - | - | -
SPZ_SFNte: beta-glucuronidase reaction product export Sulfinpyrazone Sulfone | Sulfinpyrazone Sulfone [cytosol] -> Sulfinpyrazone Sulfone [extracellular space] | several | - | - | -
SPZte: beta-glucuronidase reaction product export Sulfinpyrazone | Sulfinpyrazone [cytosol] -> Sulfinpyrazone [extracellular space] | several | - | - | -
STG_M3t2: Glucuronate transport in via proton symport Sitagliptin M3 (Ether Glucuronide Conjugate Of A Hydroxylated Derivative) | H+ [extracellular space] + Sitagliptin M3 (Ether Glucuronide Conjugate Of A Hydroxylated Derivative) [extracellular space] -> H+ [cytosol] + Sitagliptin M3 (Ether Glucuronide Conjugate Of A Hydroxylated Derivative) [cytosol] | several | - | - | -
STG_M4t2: Glucuronate transport in via proton symport Sitagliptin M4 (N-Carbomyl Glucuronide Conjugate) | H+ [extracellular space] + Sitagliptin M4 (N-Carbomyl Glucuronide Conjugate) [extracellular space] -> H+ [cytosol] + Sitagliptin M4 (N-Carbomyl Glucuronide Conjugate) [cytosol] | several | - | - | -
STGte: beta-glucuronidase reaction product export Sitagliptin | Sitagliptin [cytosol] -> Sitagliptin [extracellular space] | several | - | - | -
STYSabc: stachyose transport via ABC system (import) | ATP [cytosol] + H2O [cytosol] + Stachyose [extracellular space] -> ADP [cytosol] + H+ [cytosol] + phosphate [cytosol] + Stachyose [cytosol] | several | - | - | -
SUCCt2r: succinate transport via proton symport | H+ [extracellular space] + Succinate [extracellular space] <-> H+ [cytosol] + Succinate [cytosol] | several | - | - | -
SUCpts: sucrose transport via PEP:Pyr PTS | Phosphoenolpyruvate [cytosol] + Sucrose [extracellular space] -> Pyruvate [cytosol] + Sucrose 6-phosphate [cytosol] | several | 2.7.1.69 | (SM5_RS12580 or SM5_RS17105) and SM5_RS13475 and (SM5_RS12580 or SM5_RS17105) and unknown gene | -
S_4OH_WARF_GLCt2: Glucuronate transport in via proton symport S-4-Hydroxywarfarin Glucuronate | S-4-Hydroxywarfarin Glucuronate [extracellular space] + H+ [extracellular space] -> S-4-Hydroxywarfarin Glucuronate [cytosol] + H+ [cytosol] | several | - | - | -
S_4OH_WARFte: beta-glucuronidase reaction product export S-4-Hydroxywarfarin | S-4-Hydroxywarfarin [cytosol] -> S-4-Hydroxywarfarin [extracellular space] | several | - | - | -
S_6OH_WARF_GLCt2: Glucuronate transport in via proton symport S-6-Hydroxywarfarin Glucuronate | S-6-Hydroxywarfarin Glucuronate [extracellular space] + H+ [extracellular space] -> S-6-Hydroxywarfarin Glucuronate [cytosol] + H+ [cytosol] | several | - | - | -
S_6OH_WARFte: beta-glucuronidase reaction product export S-6-Hydroxywarfarin | S-6-Hydroxywarfarin [cytosol] -> S-6-Hydroxywarfarin [extracellular space] | several | - | - | -
TATt2: Glucuronate transport in via proton symport N-(2-Methyl-3-Chlorophenyl)-Anthranilic Acid | H+ [extracellular space] + N-(2-Methyl-3-Chlorophenyl)-Anthranilic Acid [extracellular space] -> H+ [cytosol] + N-(2-Methyl-3-Chlorophenyl)-Anthranilic Acid [cytosol] | several | - | - | -
TGZ_GLCt2: Glucuronate transport in via proton symport Troglitazone Glucuronide | H+ [extracellular space] + Troglitazone Glucuronide [extracellular space] -> H+ [cytosol] + Troglitazone Glucuronide [cytosol] | several | - | - | -
TGZte: beta-glucuronidase reaction product export Troglitazone | Troglitazone [cytosol] -> Troglitazone [extracellular space] | several | - | - | -
THMabc: thiamine transport via ABC system | ATP [cytosol] + H2O [cytosol] + Thiamin [extracellular space] -> ADP [cytosol] + H+ [cytosol] + phosphate [cytosol] + Thiamin [cytosol] | several | - | 1157472.3.2095_25.peg or 1157472.3.2096_23.peg or 1157472.3.2097_24.peg | -
THRt2r: L-threonine reversible transport via proton symport | H+ [extracellular space] + L-threonine [extracellular space] <-> H+ [cytosol] + L-threonine [cytosol] | several | - | - | -
THSACMPte: beta-glucuronidase reaction product export thiomethyl-sulphoxide-conjugate-acetaminophen | thiomethyl-sulphoxide-conjugate-acetaminophen [cytosol] -> thiomethyl-sulphoxide-conjugate-acetaminophen [extracellular space] | several | - | - | -
TLF_A_1Ate: beta-glucuronidase reaction product export Tolfenamic Acid 1A | Tolfenamic Acid 1A [cytosol] -> Tolfenamic Acid 1A [extracellular space] | several | - | - | -
TLF_A_1Bte: beta-glucuronidase reaction product export Tolfenamic Acid 1B | Tolfenamic Acid 1B [cytosol] -> Tolfenamic Acid 1B [extracellular space] | several | - | - | -
TLF_A_1Xte: beta-glucuronidase reaction product export Tolfenamic Acid 1X | Tolfenamic Acid 1X [cytosol] -> Tolfenamic Acid 1X [extracellular space] | several | - | - | -
TLF_A_2Ate: beta-glucuronidase reaction product export Tolfenamic Acid 2A | Tolfenamic Acid 2A [cytosol] -> Tolfenamic Acid 2A [extracellular space] | several | - | - | -
TLF_A_2te: beta-glucuronidase reaction product export Tolfenamic Acid 2 | Tolfenamic Acid 2 [cytosol] -> Tolfenamic Acid 2 [extracellular space] | several | - | - | -
TLF_A_3te: beta-glucuronidase reaction product export Tolfenamic Acid 3 | Tolfenamic Acid 3 [cytosol] -> Tolfenamic Acid 3 [extracellular space] | several | - | - | -
TLF_A_4te: beta-glucuronidase reaction product export Tolfenamic Acid 4 | Tolfenamic Acid 4 [cytosol] -> Tolfenamic Acid 4 [extracellular space] | several | - | - | -
TLF_A_M1t2: Glucuronate transport in via proton symport N-(2-Hydroxymethyl-3-Chlorophenyl)-Anthranilic Acid | H+ [extracellular space] + N-(2-Hydroxymethyl-3-Chlorophenyl)-Anthranilic Acid [extracellular space] -> H+ [cytosol] + N-(2-Hydroxymethyl-3-Chlorophenyl)-Anthranilic Acid [cytosol] | several | - | - | -
TLF_A_M2t2: Glucuronate transport in via proton symport N-(2-Hydroxymethyl-3-Chloro-4-Hydroxyphenyl)-Anthranilic Acid | H+ [extracellular space] + N-(2-Hydroxymethyl-3-Chloro-4-Hydroxyphenyl)-Anthranilic Acid [extracellular space] -> H+ [cytosol] + N-(2-Hydroxymethyl-3-Chloro-4-Hydroxyphenyl)-Anthranilic Acid [cytosol] | several | - | - | -
TLF_A_M3t2: Glucuronate transport in via proton symport N-(2-Formyl-3-Chlorophenyl) Anthranilic Acid | H+ [extracellular space] + N-(2-Formyl-3-Chlorophenyl) Anthranilic Acid [extracellular space] -> H+ [cytosol] + N-(2-Formyl-3-Chlorophenyl) Anthranilic Acid [cytosol] | several | - | - | -
TLF_A_M4At2: Glucuronate transport in via proton symport Tolfenamic Acid M4A | H+ [extracellular space] + Tolfenamic Acid M4A [extracellular space] -> H+ [cytosol] + Tolfenamic Acid M4A [cytosol] | several | - | - | -
TLF_A_M4t2: Glucuronate transport in via proton symport N-(2-Methyl-3- Chloro-4-Hydroxyphenyl)-Anthranilic Acid | H+ [extracellular space] + N-(2-Methyl-3- Chloro-4-Hydroxyphenyl)-Anthranilic Acid [extracellular space] -> H+ [cytosol] + N-(2-Methyl-3- Chloro-4-Hydroxyphenyl)-Anthranilic Acid [cytosol] | several | - | - | -
TLF_A_M5At2: Glucuronate transport in via proton symport Tolfenamic Acid M5A | H+ [extracellular space] + Tolfenamic Acid M5A [extracellular space] -> H+ [cytosol] + Tolfenamic Acid M5A [cytosol] | several | - | - | -
TLF_A_M5Bt2: Glucuronate transport in via proton symport Tolfenamic Acid M5B | H+ [extracellular space] + Tolfenamic Acid M5B [extracellular space] -> H+ [cytosol] + Tolfenamic Acid M5B [cytosol] | several | - | - | -
TLF_A_M6t2: Glucuronate transport in via proton symport N-(2-Carboxy-3-Chlorophenyl)-Anthranilic Acid | H+ [extracellular space] + N-(2-Carboxy-3-Chlorophenyl)-Anthranilic Acid [extracellular space] -> H+ [cytosol] + N-(2-Carboxy-3-Chlorophenyl)-Anthranilic Acid [cytosol] | several | - | - | -
TLF_A_M9t2: Glucuronate transport in via proton symport N-(2-Methyl-3-Chloro-4-Metoxyphenyl)-Anthranilic Acid | H+ [extracellular space] + N-(2-Methyl-3-Chloro-4-Metoxyphenyl)-Anthranilic Acid [extracellular space] -> H+ [cytosol] + N-(2-Methyl-3-Chloro-4-Metoxyphenyl)-Anthranilic Acid [cytosol] | several | - | - | -
TLF_Ate: beta-glucuronidase reaction product export Tolfenamic Acid | Tolfenamic Acid [cytosol] -> Tolfenamic Acid [extracellular space] | several | - | - | -
TLMS_GLCt2: Glucuronate transport in via proton symport Telmisartan Glucuronide | H+ [extracellular space] + Telmisartan Glucuronide [extracellular space] -> H+ [cytosol] + Telmisartan Glucuronide [cytosol] | several | - | - | -
TLMSte: beta-glucuronidase reaction product export Telmisartan | Telmisartan [cytosol] -> Telmisartan [extracellular space] | several | - | - | -
TMACMPte: beta-glucuronidase reaction product export thiomethyl-conjugate-acetaminophen | thiomethyl-conjugate-acetaminophen [cytosol] -> thiomethyl-conjugate-acetaminophen [extracellular space] | several | - | - | -
TOLCP_AC_GLCt2: Glucuronate transport in via proton symport Tolcapone N-Acetyl Amino Glucuronide | H+ [extracellular space] + Tolcapone N-Acetyl Amino Glucuronide [extracellular space] -> H+ [cytosol] + Tolcapone N-Acetyl Amino Glucuronide [cytosol] | several | - | - | -
TOLCP_ACte: beta-glucuronidase reaction product export Tolcapone N-Acetyl Amino Metabolite | Tolcapone N-Acetyl Amino Metabolite [cytosol] -> Tolcapone N-Acetyl Amino Metabolite [extracellular space] | several | - | - | -
TOLCP_AM_GLCt2: Glucuronate transport in via proton symport Tolcapone Amine Glucuronide | H+ [extracellular space] + Tolcapone Amine Glucuronide [extracellular space] -> H+ [cytosol] + Tolcapone Amine Glucuronide [cytosol] | several | - | - | -
TOLCP_AMte: beta-glucuronidase reaction product export Tolcapone Amine Derivative | Tolcapone Amine Derivative [cytosol] -> Tolcapone Amine Derivative [extracellular space] | several | - | - | -
TOLCP_GLCt2: Glucuronate transport in via proton symport Tolcapone 3-Beta-D-Glucuronide | H+ [extracellular space] + Tolcapone 3-Beta-D-Glucuronide [extracellular space] -> H+ [cytosol] + Tolcapone 3-Beta-D-Glucuronide [cytosol] | several | - | - | -
TOLCPte: beta-glucuronidase reaction product export Tolcapone?è | Tolcapone [cytosol] -> Tolcapone [extracellular space] | several | - | - | -
TPNOHte: beta-glucuronidase reaction product export Tempol Hydroxylamine | Tempol Hydroxylamine [cytosol] -> Tempol Hydroxylamine [extracellular space] | several | - | - | -
TPNO_1GLC_4Gt2: Glucuronate transport in via proton symport Tempol 1-O-Glucuronide And 4-O-Glucoside | H+ [extracellular space] + Tempol 1-O-Glucuronide And 4-O-Glucoside [extracellular space] -> H+ [cytosol] + Tempol 1-O-Glucuronide And 4-O-Glucoside [cytosol] | several | - | - | -
TPNO_4GLCt2: Glucuronate transport in via proton symport Tempol 4-O-Glucuronide | H+ [extracellular space] + Tempol 4-O-Glucuronide [extracellular space] -> H+ [cytosol] + Tempol 4-O-Glucuronide [cytosol] | several | - | - | -
TPNO_4Gte: beta-glucuronidase reaction product export Tempol 4-O-Glucoside | Tempol 4-O-Glucoside [cytosol] -> Tempol 4-O-Glucoside [extracellular space] | several | - | - | -
TREpts: trehalose transport via PEP:Pyr PTS | Phosphoenolpyruvate [cytosol] + Trehalose [extracellular space] -> Pyruvate [cytosol] + alpha,alpha-Trehalose 6-phosphate [cytosol] | several | 2.7.1.69 | SM5_RS04515 and unknown gene and SM5_RS04515 and SM5_RS13475 | -
TRPt2r: L-tryptophan reversible transport via proton symport | H+ [extracellular space] + L-tryptophan [extracellular space] <-> H+ [cytosol] + L-tryptophan [cytosol] | several | - | - | -
TSACMGLUCt2: Glucuronate transport in via proton symport thiomethyl-sulphoxide-acetaminophen-glucuronide | H+ [extracellular space] + thiomethyl-sulphoxide-acetaminophen-glucuronide [extracellular space] -> H+ [cytosol] + thiomethyl-sulphoxide-acetaminophen-glucuronide [cytosol] | several | - | - | -
TYMt2r: Tyramine transport in via proton symport reversible | H+ [extracellular space] + Tyramine [extracellular space] <-> H+ [cytosol] + Tyramine [cytosol] | several | - | - | -
TYRt2r: L-tyrosine reversible transport via proton symport | H+ [extracellular space] + L-tyrosine [extracellular space] <-> H+ [cytosol] + L-tyrosine [cytosol] | several | - | 1157472.3.298.peg or 1157472.3.365.peg | -
URAt2: uracil transport in via proton symport | H+ [extracellular space] + uracil [extracellular space] -> H+ [cytosol] + uracil [cytosol] | several | - | SM5_RS10765 | -
VALt2r: L-valine reversible transport via proton symport | H+ [extracellular space] + L-valine [extracellular space] <-> H+ [cytosol] + L-valine [cytosol] | several | - | SM5_RS04555 or SM5_RS08120 | -
VALt4: L-Valine Transport in via Sodium Symport | Sodium [extracellular space] + L-valine [extracellular space] -> Sodium [cytosol] + L-valine [cytosol] | several | - | 1157472.3.164_27.peg | -
XANt2: xanthine transport in via proton symport | H+ [extracellular space] + Xanthine [extracellular space] -> H+ [cytosol] + Xanthine [cytosol] | several | - | 1157472.3.2061.peg | -
XYLt: D-Xylose Reversible Transport | aldehydo-D-xylose [extracellular space] <-> aldehydo-D-xylose [cytosol] | several | - | SM5_RS15020 | -
r2137: Major Facilitator(MFS) TCDB:2.A.1.14.6 | Chloride [extracellular space] <-> Chloride [cytosol] | several | - | SM5_RS08330 | -
t7ACZP: 7-Aminoclonazepam transport, reversible, hypothetical reaction | 7-Aminoclonazepam [extracellular space] <-> 7-Aminoclonazepam [cytosol] | several | - | - | -
tANZP: 7-Amino Nitrozepam transport, reversible, hypothetical reaction | 7-Amino Nitrozepam [extracellular space] <-> 7-Amino Nitrozepam [cytosol] | several | - | - | -
tCZP: Clonazepam transport, reversible, hypothetical reaction | Clonazepam [extracellular space] <-> Clonazepam [cytosol] | several | - | - | -
tDHNA: Transport of 1,4-Dihydroxy-2-naphthoate, hypothetical reaction | 1,4-Dihydroxy-2-naphthoate [extracellular space] <-> 1,4-Dihydroxy-2-naphthoate [cytosol] | several | - | - | -
tNCAP: Nitrosochloramphenicol transport, reversible, hypothetical reaction | Nitrosochloramphenicol [extracellular space] <-> Nitrosochloramphenicol [cytosol] | several | - | - | -
tNZP: Nitrazepam transport, reversible, hypothetical reaction | Nitrazepam, Benzalin, Neozepam [extracellular space] <-> Nitrazepam, Benzalin, Neozepam [cytosol] | several | - | - | -
CHLPHNCLte: beta-glucuronidase reaction product export Chloramphenicol | Chloramphenicol [cytosol] -> Chloramphenicol [extracellular space] | several | - | - | -
tCAP: Chloramphenicol transport, reversible, hypothetical reaction | Chloramphenicol [extracellular space] <-> Chloramphenicol [cytosol] | several | - | - | -
Cuabc: Copper transport via ABC system | ATP [cytosol] + Cu2+ [extracellular space] + H2O [cytosol] -> ADP [cytosol] + Cu2+ [cytosol] + H+ [cytosol] + phosphate [cytosol] | several | 3.6.3.4 | SM5_RS08440 or SM5_RS08435 or SM5_RS11210 or SM5_RS08405 or SM5_RS13325 | -
Cut1: Copper export via ATPase | ATP [cytosol] + Cu2+ [cytosol] + H2O [cytosol] -> ADP [cytosol] + Cu2+ [extracellular space] + H+ [cytosol] + phosphate [cytosol] | several | 3.6.3, 3.6.3.4 | SM5_RS11210 or SM5_RS08440 or SM5_RS08435 or SM5_RS13325 or SM5_RS08405 | -
FOLABCCte: Folate Transport by ABCa11 | ATP [cytosol] + Folate [cytosol] + H2O [cytosol] -> ADP [cytosol] + Folate [extracellular space] + H+ [cytosol] + phosphate [cytosol] | several | - | 1157472.3.102_27.peg or 1157472.3.103_27.peg or 1157472.3.104_26.peg or 1157472.3.2129_25.peg or 1157472.3.2697_25.peg | -
FOLt: Folate Transport via Proton Symport | Folate [extracellular space] + H+ [extracellular space] <-> Folate [cytosol] + H+ [cytosol] | several | - | - | -
HST_3_GLCt2: Glucuronate transport in via proton symport Hesperetin 3-O-Glucuronide (Aglycone Of Hesperidin) | H+ [extracellular space] + Hesperetin 3-O-Glucuronide (Aglycone Of Hesperidin) [extracellular space] -> H+ [cytosol] + Hesperetin 3-O-Glucuronide (Aglycone Of Hesperidin) [cytosol] | several | - | - | -
HST_3_GLCte: beta-glucuronidase reaction product export Hesperetin 3-O-Glucuronide (Aglycone Of Hesperidin) | Hesperetin 3-O-Glucuronide (Aglycone Of Hesperidin) [cytosol] -> Hesperetin 3-O-Glucuronide (Aglycone Of Hesperidin) [extracellular space] | several | - | - | -
HST_7_GLCt2: Glucuronate transport in via proton symport Hesperetin 7-O-Glucuronide (Aglycone Of Hesperidin) | H+ [extracellular space] + Hesperetin 7-O-Glucuronide (Aglycone Of Hesperidin) [extracellular space] -> H+ [cytosol] + Hesperetin 7-O-Glucuronide (Aglycone Of Hesperidin) [cytosol] | several | - | - | -
HST_7_GLCte: beta-glucuronidase reaction product export Hesperetin 7-O-Glucuronide (Aglycone Of Hesperidin) | Hesperetin 7-O-Glucuronide (Aglycone Of Hesperidin) [cytosol] -> Hesperetin 7-O-Glucuronide (Aglycone Of Hesperidin) [extracellular space] | several | - | - | -
MG2abc: magnesium transport via ABC system | ATP [cytosol] + H2O [cytosol] + magnesium [extracellular space] -> ADP [cytosol] + H+ [cytosol] + magnesium [cytosol] + phosphate [cytosol] | several | 3.6.3.2 | - | -
MGt5: magnesium transport in/out via permease (no H+) | magnesium [cytosol] <-> magnesium [extracellular space] | several | - | SM5_RS14305 | -
RIBABCte: D-ribose transport out via ABC system | ATP [cytosol] + H2O [cytosol] + D-ribose [cytosol] -> ADP [cytosol] + H+ [cytosol] + phosphate [cytosol] + D-ribose [extracellular space] | several | - | SM5_RS05690 and unknown genes | -
RIBabc: D-ribose transport via ABC system | ATP [cytosol] + H2O [cytosol] + D-ribose [extracellular space] -> ADP [cytosol] + H+ [cytosol] + phosphate [cytosol] + D-ribose [cytosol] | several | 3.6.3.17 | SM5_RS05690 and unknown genes | -
TLF_A_M5t2: Glucuronate transport in via proton symport N-(2-Methyl-3-Chloro-5-Hydroxyphenyl)-Anthranilic Acid | H+ [extracellular space] + N-(2-Methyl-3-Chloro-5-Hydroxyphenyl)-Anthranilic Acid [extracellular space] -> H+ [cytosol] + N-(2-Methyl-3-Chloro-5-Hydroxyphenyl)-Anthranilic Acid [cytosol] | several | - | - | -
TLF_A_M5te: beta-glucuronidase reaction product export N-(2-Methyl-3-Chloro-5-Hydroxyphenyl)-Anthranilic Acid | N-(2-Methyl-3-Chloro-5-Hydroxyphenyl)-Anthranilic Acid [cytosol] -> N-(2-Methyl-3-Chloro-5-Hydroxyphenyl)-Anthranilic Acid [extracellular space] | several | - | - | -